R_gnavus (DriesClose/Validation-PaRMMoSaHN): glyoxylate cycle
Organism: an organism or community that the file does not name
8 reactions and 2 genes.

- H2O + Acetyl-CoA + Oxaloacetate → H+ + CoA + Citrate in the cytosol. acetyl-CoA:oxaloacetate C-acetyltransferase (thioester-hydrolysing) (EC 2.3.3.3, 2.3.3.16, 2.3.3.1, 4.1.3.7), encoded by BPNJPA_09110.
- Citrate ⇌ Isocitrate in the cytosol. citrate hydroxymutase (EC 4.2.1.3, 4.2.1.4), encoded by BPNJPA_03405.
- Isocitrate ⇌ H2O + cis-Aconitate in the cytosol. isocitrate hydro-lyase (cis-aconitate-forming) (EC 4.2.1.3, 4.2.1.4), encoded by BPNJPA_03405.
- Citrate ⇌ H2O + cis-Aconitate in the cytosol. citrate hydro-lyase (cis-aconitate-forming) (EC 4.2.1.3, 4.2.1.4), encoded by BPNJPA_03405.
- D-threo-Isocitric acid ⇌ H2O + cis-Aconitate in the cytosol. isocitrate hydro-lyase (cis-aconitate-forming) (EC 4.2.1.3, 4.2.1.4), encoded by BPNJPA_03405.
- D-erythro-Isocitric acid ⇌ H2O + cis-Aconitate in the cytosol. isocitrate hydro-lyase (cis-aconitate-forming) (EC 4.2.1.3, 4.2.1.4), encoded by BPNJPA_03405.
- Citrate ⇌ D-threo-Isocitric acid in the cytosol. citrate hydroxymutase (EC 4.2.1.3, 4.2.1.4), encoded by BPNJPA_03405.
- Citrate ⇌ D-erythro-Isocitric acid in the cytosol. citrate hydroxymutase (EC 4.2.1.3, 4.2.1.4), encoded by BPNJPA_03405.